Model Exported from COBRA Toolbox (hongzhonglu/yeast_GEM_multi_omics_analysis), a genome-scale metabolic model of Saccharomyces cerevisiae S288C: subsystems with one or two reactions

Biotin metabolism
- H+ + L-alanine + pimeloyl-CoA => 8-amino-7-oxononanoate + CO2 + CoA in the cytoplasm. 8-amino-7-oxononanoate synthase, no gene assigned. model.S(601,77) curated (PR #222)

Glycosylphosphatidylinositol (gpi)-anchor biosynthesis
- 6-(N-acetyl-alpha-D-glucosaminyl)-1-phosphatidyl-1D-myo-inositol + H2O <=> 6-(alpha-D-glucosaminyl)-1-phosphatidyl-1D-myo-inositol + acetate + H+ in the cytoplasm. GPI-anchor assembly, step 2, encoded by GPI12 [YMR281W]. alternative MetaNetX ID MNXR95258 (PR #220) | KEGG ID curated (PR #220)
- 6-O-[alpha-D-mannosyl-(1->4)-alpha-D-glucosaminyl]-O-acyl-1-phosphatidyl-1D-myo-inositol + phosphatidylethanolamine backbone <=> 6-O-{2-O-[(2-aminoethyl)phosphoryl]-alpha-D-mannosyl-(1->4)-alpha-D-glucosaminyl}-O-acyl-1-phosphatidyl-1D-myo-inositol in the cytoplasm. GPI-anchor assembly, step 6, encoded by MCD4 [YKL165C].

Transport [e, ce]
- zymosterol (s_1571) <=> zymosterol (s_1568) in the cytoplasm. zymosterol transport, encoded by PDR11 [YIL013C] or AUS1 [YOR011W].

Propanoate metabolism
- dihydroxyacetone phosphate => methylglyoxal + phosphate in the cytoplasm. methylglyoxal synthase, no gene assigned.

Superoxide metabolism
- 2 H+ + 2 superoxide => hydrogen peroxide + oxygen in the cytoplasm. superoxide:superoxide oxidoreductase, encoded by SOD2 [YHR008C]. added after new annotation (PR #142) | rxnDirection curated (PR #227)
- 2 H+ + 2 superoxide => hydrogen peroxide + oxygen in the cytoplasm. superoxide:superoxide oxidoreductase, encoded by SOD1 [YJR104C]. added after new annotation (PR #142) | rxnDirection curated (PR #227)

Lipoic acid metabolism
- ATP + H+ + (R)-Lipoate => diphosphate + Lipoyl-AMP in the cytoplasm. Putative lipoate-protein ligase A (EC 6.3.1.20) (Altered inheritance rate of mitochondria protein 22), encoded by AIM22 [YJL046W]. added after new annotation (PR #142)
- ATP + (R)-Lipoate + Apoprotein => AMP + diphosphate + Protein N6-(lipoyl)lysine in the cytoplasm. [lipoyl-carrier protein]-L-lysine:lipoate ligase (AMP-forming), encoded by AIM22 [YJL046W]. added after new annotation (PR #142)

Ascorbate and aldarate metabolism
- 2 H2O + NAD + D-Glucuronolactone => 3 H+ + NADH + D-Glucarate in the cytoplasm. D-Glucuronolactone:NAD+ oxidoreductase, encoded by HFD1 [YMR110C]. added after new annotation (PR #142) | rxnDirection curated (PR #227)
- H2O + NAD + 4-Trimethylammoniobutanal <=> 2 H+ + NADH + 4-Trimethylammoniobutanoate in the cytoplasm. 4-Trimethylammoniobutanal:NAD+ 1-oxidoreductase; 4-Trimethylammoniobutanal:NAD+ oxidoreductase, encoded by HFD1 [YMR110C]. added after new annotation (PR #142) | model.S(601,3658) curated (PR #222)

Insect hormone biosynthesis
- H2O + NAD + 2-trans,6-trans-Farnesal <=> 2 H+ + NADH + Farnesoic acid in the cytoplasm. farnesal:NAD+ oxidoreductase, encoded by HFD1 [YMR110C]. added after new annotation (PR #142) | model.S(601,3668) curated (PR #222)

Taurine and hypotaurine metabolism
- H2O + cysteamine S-phosphate => phosphate + cysteamine in the cytoplasm. alkaline phosphatase, no gene assigned.
- oxygen + cysteamine => H+ + hypotaurine in the cytoplasm. Cysteamine:oxygen oxidoreductase, no gene assigned.